lane122s000515_shovill (franciscozorrilla/soil_auxo): Transport of unknown mechanism
Organism: an organism or community that the file does not name
3 reactions.
The model file names no subsystems; reactions are grouped by the subsystem or pathway that their identifiers have in BiGG, VMH, KEGG or MetaCyc, so a group may be only a fragment of its pathway.

1. Release of biotin across the basolatral membrane (BTNTe)
   Biotin [cytosol] <=> Biotin [extracellular space]

2. DHPt
   4,5-dihydroxy-2,3-pentanedione [cytosol] => 4,5-dihydroxy-2,3-pentanedione [extracellular space]

3. Thiamine transprot (passive - red blood cell) (THMtrbc)
   Thiamin [extracellular space] <=> Thiamin [cytosol]